One subsystem of 1262953.0 (lanl/friendlyNets), a genome-scale metabolic model of Ruminococcus sp. CAG:254: 3 reactions.
The model file names no subsystems; reactions are grouped by the subsystem or pathway that their identifiers have in BiGG, VMH, KEGG or MetaCyc, so a group may be only a fragment of its pathway.

1. RXN-8629, EC 1.8.1.4
   DIHYDROLIPOYL-GCVH + NAD => PROTEIN-LIPOYLLYSINE + NADH + H+  (cytosol)

2. glycine:H-protein-lipoyllysine oxidoreductase (decarboxylating, acceptor-amino-methylating), EC 1.4.4.2
   Glycine + H+ + PROTEIN-LIPOYLLYSINE => CO2 + AMINOMETHYLDIHYDROLIPOYL-GCVH  (cytosol)

3. [protein]-8-S-aminomethyldihydrolipoyllysine:tetrahydrofolate aminomethyltransferase (ammonia-forming), EC 2.1.2.10
   AMINOMETHYLDIHYDROLIPOYL-GCVH + Tetrahydrofolate => NH3 + 5-10-Methylenetetrahydrofolate + DIHYDROLIPOYL-GCVH  (cytosol)

Subsystem: glycine biosynthesis II